Pathway: Tryptophan metabolism - Stenotrophomonas sp. ASS1
KEGG pathway stes00380
Organism: Stenotrophomonas sp. ASS1 (Prokaryotes > Bacteria > other Gammaproteobacteria > Stenotrophomonas)
Projected from a reference pathway through KEGG orthologs, so not all of it need apply to this organism.
Class: Metabolism > Amino acid metabolism

Tryptophan metabolism, tryptophan => kynurenine => 2-aminomuconate (module M00038, partly present)
Step 1: L-Tryptophan => L-Formylkynurenine. L-Tryptophan + Oxygen <=> L-Formylkynurenine (R00678, EC 1.13.11.11). Catalysed by tryptophan 2,3-dioxygenase: MG068_19385.
Step 2: L-Formylkynurenine => L-Kynurenine. Reaction R01959. No gene is listed for this step.
Step 3: L-Kynurenine => 3-Hydroxy-L-kynurenine. L-Kynurenine + Oxygen + NADPH + H+ <=> 3-Hydroxy-L-kynurenine + NADP+ + H2O (R01960, EC 1.14.13.9). Catalysed by kynurenine 3-monooxygenase: MG068_13445.
Step 4: 3-Hydroxy-L-kynurenine => 3-Hydroxyanthranilate. 3-Hydroxy-L-kynurenine + H2O <=> 3-Hydroxyanthranilate + L-Alanine (R02668, EC 3.7.1.3). Catalysed by kynureninase: kynU (MG068_13440).
Step 5: 3-Hydroxyanthranilate => 2-Amino-3-carboxymuconate semialdehyde. 3-Hydroxyanthranilate + Oxygen <=> 2-Amino-3-carboxymuconate semialdehyde (R02665, EC 1.13.11.6). Catalysed by 3-hydroxyanthranilate 3,4-dioxygenase: MG068_13435.
Step 6: 2-Amino-3-carboxymuconate semialdehyde => 2-Aminomuconate semialdehyde. Reaction R04323. No gene is listed for this step.
Step 7: 2-Aminomuconate semialdehyde => 2-Aminomuconate. Reaction R03889. No gene is listed for this step.

Further reactions
- 3-Hydroxyanthranilate => Cinnavalininate. 2 3-Hydroxyanthranilate + 4 Oxygen <=> Cinnavalininate + 2 Superoxide + 2 Hydrogen peroxide + 2 H+ (R02670, EC 1.11.1.6). Catalysed by catalase: MG068_01285, MG068_05805.
- (Indol-3-yl)acetamide => Indole-3-acetate. (Indol-3-yl)acetamide + H2O <=> Indole-3-acetate + Ammonia (R03096, EC 3.5.1.4). Catalysed by amidase: MG068_03925.
- L-Formylkynurenine => Formylanthranilate. L-Formylkynurenine + H2O <=> Formylanthranilate + L-Alanine (R03936, EC 3.7.1.3). Catalysed by kynureninase: kynU.
- L-Kynurenine => Anthranilate. L-Kynurenine + H2O <=> Anthranilate + L-Alanine (R00987, EC 3.7.1.3). Catalysed by kynureninase: kynU.
- 2-Oxoadipate => Glutaryl-CoA. 2-Oxoadipate + CoA + NAD+ <=> Glutaryl-CoA + CO2 + NADH + H+ (R01933, EC 1.2.1.-). Catalysed by dihydrolipoyl dehydrogenase: lpdA (MG068_13630), lpdA (MG068_18210); 2-oxoglutarate dehydrogenase E2 component (dihydrolipoamide succinyltransferase): sucB (MG068_13625).
- Glutaryl-CoA => Crotonoyl-CoA. Glutaryl-CoA + Electron-transferring flavoprotein <=> Crotonoyl-CoA + Reduced electron-transferring flavoprotein + CO2 (R02488, EC 1.3.8.6). Catalysed by glutaryl-CoA dehydrogenase: MG068_00740.
- Crotonoyl-CoA => (S)-3-Hydroxybutanoyl-CoA. (S)-3-Hydroxybutanoyl-CoA <=> Crotonoyl-CoA + H2O (R03026, EC 4.2.1.17). Catalysed by 3-hydroxyacyl-CoA dehydrogenase / enoyl-CoA hydratase / 3-hydroxybutyryl-CoA epimerase: MG068_15395.
- (S)-3-Hydroxybutanoyl-CoA => Acetoacetyl-CoA. (S)-3-Hydroxybutanoyl-CoA + NAD+ <=> Acetoacetyl-CoA + NADH + H+ (R01975, EC 1.1.1.35). Catalysed by 3-hydroxyacyl-CoA dehydrogenase / enoyl-CoA hydratase / 3-hydroxybutyryl-CoA epimerase: MG068_15395.
- Acetoacetyl-CoA => Acetyl-CoA. 2 Acetyl-CoA <=> CoA + Acetoacetyl-CoA (R00238, EC 2.3.1.9). Catalysed by acetyl-CoA C-acetyltransferase: MG068_00585, MG068_15260.
